One subsystem of 749551.3 (emmamglass/ProbioticsAndWomensHealth), a genome-scale metabolic model of Centipeda artemidis F0399: 8 reactions and 8 genes.
The model file names no subsystems; reactions are grouped by the subsystem or pathway that their identifiers have in BiGG, VMH, KEGG or MetaCyc, so a group may be only a fragment of its pathway.
Gene identifiers with a prefix, such as pecq:AD017_30410, appear to be sequence matches in KEGG and can belong to other species.

reaction | equation | compartment | EC | gene rule | PMID
Benzoyl phosphate phosphohydrolase | Benzoyl phosphate + H2O → Benzoate + Phosphate + H+ | cytosol | 3.6.1.7 | pecq:AD017_30410 or selt:BCS37_07065 | -
Nitrile aminohydrolase | Cyanobenzene + 2 H2O ⇌ NH3 + Benzoate | cytosol | 3.5.5.1 | ful:C4N20_08085 | -
(S)-2-Hydroxy-2-Phenylacetate:Acceptor 2-Oxidoreductase | (S)-Mandelate + FMN ⇌ Benzoylformate + FMNH2 | cytosol | 1.1.99.31 | bhm:D558_0941 | -
Anthranilate,Nadh:Oxygen Oxidoreductase (1,2-Hydroxylating, Deaminating, Decarboxylating) | Anthranilate + NADH + O2 + 3 H+ → Catechol + NAD + CO2 + NH3 | cytosol | 1.14.12.1 | hse:Hsero_3663 | -
Anthranilate,Nadph:Oxygen Oxidoreductase (1,2-Hydroxylating, Deaminating, Decarboxylating) | NADPH + O2 + 3 H+ + Anthranilate → NADP + CO2 + NH3 + Catechol | cytosol | 1.14.12.1 | hse:Hsero_3663 | -
Acylamide aminohydrolase | Benzamide + H2O → NH3 + Benzoate | cytosol | 3.5.1.4 | lagg:B0E33_10030 | -
4-Hydroxybenzoate Carboxy-Lyase (Phenol-Forming) | 4-Hydroxybenzoate + H+ → Phenol + CO2 | cytosol | 4.1.1.61 | selt:BCS37_01785 | -
vanillin:NAD oxidoreductase | Vanillin + H2O + NAD ⇌ Vanillate + NADH + 2 H+ | cytosol | 1.2.1.67 | pstg:E8M01_18255 | -

Subsystem: Aminobenzoate degradation